Cardiolipin Biosynthesis CL(18:1(11Z)/22:5(7Z,10Z,13Z,16Z,19Z)/20:4(5Z,8Z,11Z,14Z)/18:1(9Z)) (SMP0028823, PW029700)

Organism: Homo sapiens
Category: Metabolic

Description
Cardiolipin (CL) is an important component of the inner mitochondrial membrane where it constitutes about 20% of the total lipid composition. It is essential for the optimal function of numerous enzymes that are involved in mitochondrial energy metabolism. (Wikipedia) Cardiolipin biosynthesis occurs mainly in the mitochondria, but there also exists an alternative synthesis route for CDP-diacylglycerol that takes place in the endoplasmic reticulum. This second route may supplement this pathway. All membrane-localized enzymes are coloured dark green in the image. First, dihydroxyacetone phosphate (or glycerone phosphate) from glycolysis is used by the cytosolic enzyme glycerol-3-phosphate dehydrogenase [NAD(+)] to synthesize sn-glycerol 3-phosphate. Second, the mitochondrial outer membrane enzyme glycerol-3-phosphate acyltransferase esterifies an acyl-group to the sn-1 position of sn-glycerol 3-phosphate to form 1-acyl-sn-glycerol 3-phosphate (lysophosphatidic acid or LPA). Third, the enzyme 1-acyl-sn-glycerol-3-phosphate acyltransferase converts LPA into phosphatidic acid (PA or 1,2-diacyl-sn-glycerol 3-phosphate) by esterifying an acyl-group to the sn-2 position of the glycerol backbone. PA is then transferred to the inner mitochondrial membrane to continue cardiolipin synthesis. Fourth, magnesium-dependent phosphatidate cytidylyltransferase catalyzes the conversion of PA into CDP-diacylglycerol. Fifth, CDP-diacylglycerol--glycerol-3-phosphate 3-phosphatidyltransferase synthesizes phosphatidylglycerophosphate (PGP). Sixth, phosphatidylglycerophosphatase and protein-tyrosine phosphatase dephosphorylates PGP to form phosphatidylglycerol (PG). Last, cardiolipin synthase catalyzes the synthesis of cardiolipin by transferring a phosphatidyl group from a second CDP-diacylglycerol to PG. It requires a divalent metal cation cofactor.

Proteins
Phosphatidate cytidylyltransferase 2 (CDS2, O95674); Cardiolipin synthase (CRLS1, Q9UJA2); CDP-diacylglycerol--glycerol-3-phosphate 3-phosphatidyltransferase, mitochondrial (PGS1, Q32NB8); Glycerol-3-phosphate acyltransferase 1, mitochondrial (GPAM, Q9HCL2); Glycerol-3-phosphate dehydrogenase [NAD(+)], cytoplasmic (GPD1, P21695); Phosphatidylglycerophosphatase and protein-tyrosine phosphatase 1 (PTPMT1, Q8WUK0); 1-acyl-sn-glycerol-3-phosphate acyltransferase epsilon (AGPAT5, Q9NUQ2)

Metabolites
CDP-DG(18:1(11Z)/22:5(7Z,10Z,13Z,16Z,19Z)); CDP-DG(20:4(5Z,8Z,11Z,14Z)/18:1(9Z)); CL(18:1(11Z)/22:5(7Z,10Z,13Z,16Z,19Z)/20:4(5Z,8Z,11Z,14Z)/18:1(9Z)); Clupanodonoyl-CoA; Coenzyme A; Cytidine monophosphate; Cytidine triphosphate; Dihydroxyacetone phosphate; Glycerol 3-phosphate; Hydrogen Ion; LPA(18:1(11Z)/0:0); NAD; NADH; PA(18:1(11Z)/22:5(7Z,10Z,13Z,16Z,19Z)); PG(18:1(11Z)/22:5(7Z,10Z,13Z,16Z,19Z)); PGP(18:1(11Z)/22:5(7Z,10Z,13Z,16Z,19Z)); Phosphate; Pyrophosphate; Water; cis-Vaccenoyl-CoA

Reactions
1. NADH + Dihydroxyacetone phosphate + Hydrogen Ion => NAD + Glycerol 3-phosphate; enzyme: Glycerol-3-phosphate dehydrogenase [NAD(+)], cytoplasmic (GPD1)
2. Glycerol 3-phosphate + cis-Vaccenoyl-CoA => Coenzyme A + LPA(18:1(11Z)/0:0); enzyme: Glycerol-3-phosphate acyltransferase 1, mitochondrial (GPAM)
3. Clupanodonoyl-CoA + LPA(18:1(11Z)/0:0) => Coenzyme A + PA(18:1(11Z)/22:5(7Z,10Z,13Z,16Z,19Z)); enzyme: 1-acyl-sn-glycerol-3-phosphate acyltransferase epsilon (AGPAT5)
4. Cytidine triphosphate + PA(18:1(11Z)/22:5(7Z,10Z,13Z,16Z,19Z)) => CDP-DG(18:1(11Z)/22:5(7Z,10Z,13Z,16Z,19Z)) + Pyrophosphate; enzyme: Phosphatidate cytidylyltransferase 2 (CDS2); EC 2.7.7.41
5. CDP-DG(18:1(11Z)/22:5(7Z,10Z,13Z,16Z,19Z)) + Glycerol 3-phosphate => Cytidine monophosphate + PGP(18:1(11Z)/22:5(7Z,10Z,13Z,16Z,19Z)); enzyme: CDP-diacylglycerol--glycerol-3-phosphate 3-phosphatidyltransferase, mitochondrial (PGS1); EC 2.7.8.5
6. Water + PGP(18:1(11Z)/22:5(7Z,10Z,13Z,16Z,19Z)) => Phosphate + PG(18:1(11Z)/22:5(7Z,10Z,13Z,16Z,19Z)); enzyme: Phosphatidylglycerophosphatase and protein-tyrosine phosphatase 1 (PTPMT1)
7. CDP-DG(20:4(5Z,8Z,11Z,14Z)/18:1(9Z)) + PG(18:1(11Z)/22:5(7Z,10Z,13Z,16Z,19Z)) => Cytidine monophosphate + CL(18:1(11Z)/22:5(7Z,10Z,13Z,16Z,19Z)/20:4(5Z,8Z,11Z,14Z)/18:1(9Z)); enzyme: Cardiolipin synthase (CRLS1)

Linked pathways
Glycolysis via Dihydroxyacetone phosphate

References
PMID 16678169, PMID 21173190, PMID 22409430, PMID 18238778, PMID 16460752, PMID 24549054, PMID 7772607, PMID 14702039, PMID 17974005